EMBL GEMs Rubeoparvulum massiliense mt6: Histidine metabolism
Organism: Rubeoparvulum massiliense mt6
11 reactions and 11 genes.
The model file names no subsystems; reactions are grouped by the subsystem or pathway that their identifiers have in BiGG, VMH, KEGG or MetaCyc, so a group may be only a fragment of its pathway.

1. Histidinol-phosphatase (HISTP), EC 3.1.3.15
   H2O + L-Histidinol phosphate → L-Histidinol + Phosphate  (cytosol)

2. Histidinol dehydrogenase (HISTD), EC 1.1.1.23
   H2O + L-Histidinol + 2 NAD+ → 3 H+ + L-Histidine + 2 NADH  (cytosol)
   Genes: WP_053083741.1

3. Histidase r (HISDr), EC 4.3.1.3
   L-Histidine → Ammonium + Urocanate  (cytosol)
   Genes: WP_048600547.1

4. Urocanase (URCN), EC 4.2.1.49
   H2O + Urocanate → 4-Imidazolone-5-propanoate  (cytosol)
   Genes: WP_048601925.1

5. Imidazolonepropionase (IZPN), EC 3.5.2.7
   H2O + 4-Imidazolone-5-propanoate → H+ + N-Formimidoyl-L-glutamate  (cytosol)
   Genes: WP_048601930.1 or WP_082146956.1

6. 1-(5-phosphoribosyl)-5-[(5-phosphoribosylamino)methylideneamino)imidazole-4-carboxamide isomerase (PRMICI), EC 5.3.1.16
   1-(5-Phosphoribosyl)-5-[(5-phosphoribosylamino)methylideneamino]imidazole-4-carboxamide ⇌ 5-[(5-phospho-1-deoxyribulos-1-ylamino)methylideneamino]-1-(5-phosphoribosyl)imidazole-4-carboxamide  (cytosol)
   Genes: WP_048602006.1

7. Imidazole-glycerol-3-phosphate synthase (IG3PS), EC 4.1.3.-
   L-Glutamine + 5-[(5-phospho-1-deoxyribulos-1-ylamino)methylideneamino]-1-(5-phosphoribosyl)imidazole-4-carboxamide → 5-Amino-1-(5-Phospho-D-ribosyl)imidazole-4-carboxamide + D-erythro-1-(Imidazol-4-yl)glycerol 3-phosphate + L-Glutamate + H+  (cytosol)
   Genes: WP_048602007.1

8. Imidazoleglycerol-phosphate dehydratase (IGPDH), EC 4.2.1.19
   D-erythro-1-(Imidazol-4-yl)glycerol 3-phosphate → H2O + 3-(Imidazol-4-yl)-2-oxopropyl phosphate  (cytosol)
   Genes: WP_048602005.1

9. Phosphoribosylpyrophosphate synthetase (PRPPS), EC 2.7.6.1
   ATP + Alpha-D-Ribose 5-phosphate ⇌ AMP + H+ + 5-Phospho-alpha-D-ribose 1-diphosphate  (cytosol)
   Genes: WP_048601128.1

10. ATP phosphoribosyltransferase (ATPPRT), EC 2.4.2.17
   ATP + 5-Phospho-alpha-D-ribose 1-diphosphate → Diphosphate + 1-(5-Phosphoribosyl)-ATP  (cytosol)
   Genes: WP_048602004.1

11. Phosphoribosyl-ATP pyrophosphatase (PRATPP), EC 3.6.1.31
   H2O + 1-(5-Phosphoribosyl)-ATP → H+ + Diphosphate + 1-(5-Phosphoribosyl)-AMP  (cytosol)
   Genes: WP_048602008.1

Genes: WP_048602004.1, WP_048600547.1, WP_053083741.1, WP_048602007.1, WP_048602005.1, WP_048601930.1, WP_082146956.1, WP_048602008.1, WP_048602006.1, WP_048601128.1, WP_048601925.1